One subsystem of 08_mko_complete_model_V1 (xinlia/BuildGEM), a genome-scale metabolic model of Methylomonas koyamae: 4 reactions.
The model file names no subsystems; reactions are grouped by the subsystem or pathway that their identifiers have in BiGG, VMH, KEGG or MetaCyc, so a group may be only a fragment of its pathway.

1. Nicotinate-mononucleotide adenylyltransferase, EC 6.3.5.1
   Deamino-NAD+ + ATP + L-Glutamine + H2O → AMP + L-Glutamate + H+ + NAD+ + Diphosphate  (cytosol)

2. Deamino-NAD+ nucleotidohydrolase, EC 3.6.1.22, 3.6.1.9
   Deamino-NAD+ + H2O → AMP + 2 H+ + Nicotinate D-ribonucleotide  (cytosol)

3. 5'-nucleotidase, EC 3.1.3.-, 3.1.3.5
   H2O + Nicotinate D-ribonucleotide → Nicotinate D-ribonucleoside + Phosphate  (cytosol)

4. Nicotinamide ribonucleotide phosphohydrolase, EC 3.1.3.-, 3.1.3.5
   H2O + NMN → N Ribosylnicotinamide C11H15N2O5 + Phosphate  (cytosol)

Subsystem: NAD Metabolism